Stanieria-Cyanosphaera (paromita98/RECONSTRUCTION-OF-GENOME-SCALE-METABOLIC-MODEL): sucrose degradation I (sucrose phosphotransferase)
Organism: Stanieria cyanosphaera
3 reactions.

1. ATP:D-fructose 6-phosphotransferase (rxn00547_c0), EC 2.7.1.4
   ATP + D-Fructose -> H+ + ADP + D-fructose-6-phosphate  (cytosol)

2. ATP:D-fructose 6-phosphotransferase (rxn15081_c0), EC 2.7.1.4
   ATP + D-Fructose -> H+ + ADP + 6-O-phosphonato-beta-D-fructofuranose  (cytosol)

3. ATP:D-fructose 6-phosphotransferase (rxn15435_c0), EC 2.7.1.4
   ATP + FRUCTOSE -> H+ + ADP + 6-O-phosphonato-beta-D-fructofuranose  (cytosol)